One subsystem of AGORA2 Enterococcus faecium E1039, a genome-scale metabolic model of Enterococcus faecium E1039, version 2.01: 13 reactions and 14 genes.

reaction | equation | compartment | EC | gene rule | PMID
ATP:2-deoxy-5-hydroxymethylcytidine-5-diphosphate phosphotransferase | 2-Deoxy-5-hydroxymethylcytidine-5-diphosphate + ATP <=> 2-Deoxy-5-hydroxymethylcytidine-5-triphosphate + ADP | cytosol | - | WP_002319052.1 | -
dCMP deaminase irreversible | dCMP + H2O + H+ => dUMP + Ammonium | cytosol | - | EFME1039_RS04950 | -
dCTP aminohydrolase (dUMP-forming) | dCTP + 2 H2O => dUMP + Ammonium + Diphosphate | cytosol | - | WP_002291109.1 or EFME1039_RS12585 | -
Deoxycytidine Deaminase | Deoxycytidine + H2O + H+ => Deoxyuridine + Ammonium | cytosol | 3.5.4.5 | (WP_002291109.1 or EFME1039_RS12585) or EFME1039_RS06215 | -
NAD dependent dihydoorotic acid dehydrogenase | (S)-dihydroorotate + NAD+ => H+ + NADH + Orotate | cytosol | - | 645663.4.831_10.peg or 645663.4.832_11.peg | -
Dihydropyrimidinase (5, 6-Dihydrouracil) | 5,6-dihydrouracil + H2O => N-carbamoyl-beta-alaninate + H+ | cytosol | 3.5.2.2 | EFME1039_RS06575 | -
DUTP Diphosphatase | dUTP + H2O => dUMP + H+ + Diphosphate | cytosol | 3.6.1.-, 3.6.1.23, 3.6.1.9 | EFME1039_RS08335 or (WP_002298973.1 or EFME1039_RS04985) | -
5, 6-Dihydrouracil:NAD+ Oxidoreductase | 5,6-dihydrouracil + NAD+ => H+ + NADH + uracil | cytosol | 1.3.1.1 | EFME1039_RS10870 | -
Pyrimidine-Nucleoside Phosphorylase (Uracil) | phosphate + Uridine <=> alpha-D-Ribose 1-phosphate + uracil | cytosol | 2.4.2.2, 2.4.2.3 | EFME1039_RS12575 or WP_002291105.1 | -
pyrimidine nucleoside phosphorylase cytosine | cytosine + alpha-D-Ribose 1-phosphate <=> Cytidine + phosphate | cytosol | 2.4.2.2 | WP_002291105.1 or EFME1039_RS12575 | -
Cytidine Deaminase | Cytidine + H2O + H+ => Ammonium + Uridine | cytosol | 3.5.4.5 | (EFME1039_RS12585 or WP_002291109.1) or EFME1039_RS06215 | -
5, 6-Dihydrothymine:NAD+ Oxidoreductase | H+ + NADH + Thymine => 5,6-dihydrothymine + NAD+ | cytosol | 1.3.1.1 | EFME1039_RS10870 | -
Dihydropyrimidinase (Dihydrothymine) | 5,6-dihydrothymine + H2O => 3-Ureidoisobutyrate + H+ | cytosol | 3.5.2.2 | EFME1039_RS06575 | -

Genes: WP_002319052.1, EFME1039_RS12585, WP_002291109.1, EFME1039_RS06215, EFME1039_RS04950, 645663.4.831_10.peg, 645663.4.832_11.peg, EFME1039_RS06575, EFME1039_RS08335, WP_002298973.1, EFME1039_RS04985, WP_002291105.1, EFME1039_RS12575, EFME1039_RS10870

Subsystem: Pyrimidine catabolism